Alanine, aspartate and glutamate metabolism in [Acinetobacter] sp. N54.MGS-139 / Proteobacteria bacterium CAG:139 (metagenomic species pangenome msp_0202)
Subsystem of Gut microbiome atlas model msp_0202, a genome-scale metabolic model of [Acinetobacter] sp. N54.MGS-139 / Proteobacteria bacterium CAG:139 (metagenomic species pangenome msp_0202). It holds 15 reactions.
The model file names no subsystems; reactions are grouped by the subsystem or pathway that their identifiers have in BiGG, VMH, KEGG or MetaCyc, so a group may be only a fragment of its pathway.

reaction | equation | compartment | EC | gene rule | PMID
2-Oxoglutaramate amidohydrolase | H2O + 2-Oxoglutaramate => NH3 + 2-Oxoglutarate | cytosol | 3.5.1.3 | - | -
L-glutamate:NAD+ oxidoreductase (transaminating) | NADH + 2-Oxoglutarate + L-Glutamine + H+ => NAD + 2 L-Glutamate | cytosol | 1.4.1.14 | - | -
L-Glutamate:ammonia ligase (ADP-forming) | ATP + NH3 + L-Glutamate => ADP + Phosphate + L-Glutamine + H+ | cytosol | 6.3.1.2 | - | -
L-Glutamate:NADP+ oxidoreductase (transaminating) | NADPH + 2-Oxoglutarate + L-Glutamine + H+ => NADP + 2 L-Glutamate | cytosol | 1.4.1.13 | - | -
L-Aspartate:2-oxoglutarate aminotransferase | 2-Oxoglutarate + L-Aspartate <=> L-Glutamate + Oxaloacetate | cytosol | 2.6.1.1 | - | -
L-Glutamine amidohydrolase | H2O + L-Glutamine => NH3 + L-Glutamate | cytosol | 3.5.1.2, 3.5.1.38, 6.3.5.5 | - | -
L-aspartate:L-glutamine amido-ligase (AMP-forming) | H2O + ATP + L-Aspartate + L-Glutamine => PPi + AMP + L-Glutamate + L-Asparagine | cytosol | 6.3.5.4 | - | -
L-Asparagine amidohydrolase | H2O + L-Asparagine => NH3 + L-Aspartate | cytosol | 3.5.1.1, 3.5.1.38 | - | -
L-Aspartate ammonia-lyase | L-Aspartate => NH3 + Fumarate | cytosol | 3.5.1.38, 4.3.1.1 | - | -
L-Aspartate racemase | L-Aspartate <=> D-Aspartate | cytosol | 5.1.1.13 | - | -
L-Citrulline:L-aspartate ligase (AMP-forming) | ATP + L-Aspartate + Citrulline <=> PPi + AMP + L-Argininosuccinate | cytosol | 6.3.4.5 | - | -
N-(L-Argininosuccinate) arginie-lyase | L-Argininosuccinate => L-Arginine + Fumarate | cytosol | 4.3.2.1 | - | -
L-Glutamine:D-fructose-6-phosphate aminotransferase (hexose | L-Glutamine + D-fructose-6-phosphate => L-Glutamate + D-Glucosamine phosphate | cytosol | 2.6.1.16 | - | -
L-Glutamate:NADP+ oxidoreductase (deaminating) | NADPH + NH3 + 2-Oxoglutarate + H+ => H2O + NADP + L-Glutamate | cytosol | 1.4.1.3, 1.4.1.4 | - | -
2-Oxosuccinamate amidohydrolase | H2O + 2-Oxosuccinamate => NH3 + Oxaloacetate | cytosol | 3.5.1.3 | - | -